Cardiolipin Biosynthesis CL(13:0/i-19:0/21:0/a-25:0) (SMP0272965, PW274761)

Organism: Mus musculus
Category: Metabolite Pathway / Metabolic
Propagated by homology from PW200260

Description
Cardiolipin (CL) is an important component of the inner mitochondrial membrane where it constitutes about 20% of the total lipid composition. It is essential for the optimal function of numerous enzymes that are involved in mitochondrial energy metabolism (Wikipedia). Cardiolipin biosynthesis occurs mainly in the mitochondria, but there also exists an alternative synthesis route for CDP-diacylglycerol that takes place in the endoplasmic reticulum. This second route may supplement this pathway. All membrane-localized enzymes are coloured dark green in the image. First, dihydroxyacetone phosphate (or glycerone phosphate) from glycolysis is used by the cytosolic enzyme glycerol-3-phosphate dehydrogenase [NAD(+)] to synthesize sn-glycerol 3-phosphate. Second, the mitochondrial outer membrane enzyme glycerol-3-phosphate acyltransferase esterifies an acyl-group to the sn-1 position of sn-glycerol 3-phosphate to form 1-acyl-sn-glycerol 3-phosphate (lysophosphatidic acid or LPA). Third, the enzyme 1-acyl-sn-glycerol-3-phosphate acyltransferase converts LPA into phosphatidic acid (PA or 1,2-diacyl-sn-glycerol 3-phosphate) by esterifying an acyl-group to the sn-2 position of the glycerol backbone. PA is then transferred to the inner mitochondrial membrane to continue cardiolipin synthesis. Fourth, magnesium-dependent phosphatidate cytidylyltransferase catalyzes the conversion of PA into CDP-diacylglycerol. Fifth, CDP-diacylglycerol--glycerol-3-phosphate 3-phosphatidyltransferase synthesizes phosphatidylglycerophosphate (PGP). Sixth, phosphatidylglycerophosphatase and protein-tyrosine phosphatase dephosphorylates PGP to form phosphatidylglycerol (PG). Last, cardiolipin synthase catalyzes the synthesis of cardiolipin by transferring a phosphatidyl group from a second CDP-diacylglycerol to PG. It requires a divalent metal cation cofactor.

Reactions among these elements
1. Dihydroxyacetone phosphate + NADH => Glycerol 3-phosphate + NAD; enzyme: Glycerol-3-phosphate dehydrogenase [NAD(+)], cytoplasmic (Gpd1)

Proteins
Glycerol-3-phosphate dehydrogenase [NAD(+)], cytoplasmic (Gpd1, P13707); Glycerol-3-phosphate dehydrogenase [NAD(+)], cytoplasmic (Gpd1, Q5DTS5); 1-Acyl-sn-glycerol-3-phosphate acyltransferase epsilon (Agpat5, Q9D1E8); 1-acyl-sn-glycerol-3-phosphate acyltransferase epsilon (Agpat5, Q8CGN6); Phosphatidate cytidylyltransferase 2 (Cds2, Q99L43); Phosphatidate cytidylyltransferase 2 (Cds2, Q6NSU1); CDP-diacylglycerol--glycerol-3-phosphate 3-phosphatidyltransferase, mitochondrial (Pgs1, Q8BHF7); CDP-diacylglycerol--glycerol-3-phosphate 3-phosphatidyltransferase, mitochondrial (Pgs1, Q8R4R7); Phosphatidylglycerophosphatase and protein-tyrosine phosphatase 1 (Ptpmt1, Q66GT5); Phosphatidylglycerophosphatase and protein-tyrosine phosphatase 1 (Ptpmt1, Q9D622); Glycerol-3-phosphate acyltransferase

Genes in the diagram
Gpam

Metabolites
Coenzyme A; Cytidine monophosphate; Cytidine triphosphate; Dihydroxyacetone phosphate; Glycerol 3-phosphate; Hydrogen Ion; Isononadecanoyl-CoA; NAD; NADH; PG(16:0/16:0); Phosphate; Pyrophosphate; Tridecanoyl-CoA; Water

References
PMID 3027100, PMID 3755721, PMID 3015943, PMID 1721057, PMID 16682971, PMID 16141072